ec042 (PaulineGHG/aucomana): formaldehyde assimilation II (assimilatory RuMP Cycle)
Organism: an organism or community that the file does not name
8 reactions and 15 genes.

1. D-arabino-3-Hexulose 6-phosphate formaldehyde-lyase
   hexulose 6-phosphate ⇌ D-ribulose 5-phosphate + formaldehyde  (cytosol)
   Genes: EC042_3887

2. ribose 5-phosphate isomerase A
   D-ribose 5-phosphate ⇌ D-ribulose 5-phosphate  (cytosol)
   Genes: (EC042_3124) or (EC042_4457)

3. ribulose-phosphate 3-epimerase
   D-ribulose 5-phosphate ⇌ D-xylulose 5-phosphate  (cytosol)
   Genes: EC042_3647

4. transketolase 2
   D-sedoheptulose 7-phosphate + D-glyceraldehyde 3-phosphate ⇌ D-ribose 5-phosphate + D-xylulose 5-phosphate  (cytosol)
   Genes: (EC042_2664) or (EC042_3144)

5. transketolase 2
   D-erythrose 4-phosphate + D-xylulose 5-phosphate ⇌ β-D-fructofuranose 6-phosphate + D-glyceraldehyde 3-phosphate  (cytosol)
   Genes: (EC042_2664) or (EC042_3144)

6. 6-phosphofructokinase isozyme 1
   ATP + β-D-fructofuranose 6-phosphate → H+ + ADP + β-D-fructose 1,6-bisphosphate  (cytosol)
   Genes: (EC042_4290) or (EC042_1888)

7. fructose-bisphosphate aldolase class 2
   β-D-fructose 1,6-bisphosphate ⇌ D-glyceraldehyde 3-phosphate + glycerone phosphate  (cytosol)
   Genes: (EC042_3134) or (EC042_2329) or (EC042_3768) or (EC042_1939)

8. transaldolase A
   D-sedoheptulose 7-phosphate + D-glyceraldehyde 3-phosphate ⇌ β-D-fructofuranose 6-phosphate + D-erythrose 4-phosphate  (cytosol)
   Genes: (EC042_2663) or (EC042_0009) or (EC042_0914)